One subsystem of Microcystis_aeruginosa_PCC_9806_net_KBase_model (jackmeersman/ComputationalBiologyResearch), a genome-scale metabolic model of Microcystis aeruginosa PCC 9806: 11 reactions and 15 genes.
The model file names no subsystems; reactions are grouped by the subsystem or pathway that their identifiers have in BiGG, VMH, KEGG or MetaCyc, so a group may be only a fragment of its pathway.

reaction | equation | compartment | EC | gene rule | PMID
2 deoxy D ribose 5 phosphate acetaldehyde lyase D glyceraldehyde 3 phosphate forming | deoxyribose-5-phosphate ⇌ Acetaldehyde + Glyceraldehyde3-phosphate | cytosol_0 | 4.1.2.4 | kb|g.24953.CDS.2520 | -
sedoheptulose 7 phosphate D glyceraldehyde 3 phosphate glyceronetransferase | Glyceraldehyde3-phosphate + Sedoheptulose7-phosphate ⇌ D-fructose-6-phosphate + D-Erythrose4-phosphate | cytosol_0 | 2.2.1.2 | kb|g.24953.CDS.3694 | -
Sedoheptulose 7 phosphate D glyceraldehyde 3 phosphate glycolaldehyde transferase | Glyceraldehyde3-phosphate + Sedoheptulose7-phosphate ⇌ ribose-5-phosphate + D-Xylulose5-phosphate | cytosol_0 | 2.2.1.1 | ((kb|g.24953.CDS.789 or kb|g.24953.CDS.2645)) or ((kb|g.24953.CDS.4120)) or ((kb|g.24953.CDS.4369)) | -
D ribose 5 phosphate aldose ketose isomerase | ribose-5-phosphate ⇌ D-Ribulose5-phosphate | cytosol_0 | 5.3.1.6 | kb|g.24953.CDS.3226 | -
D-Ribulose-5-phosphate 3-epimerase | D-Ribulose5-phosphate ⇌ D-Xylulose5-phosphate | cytosol_0 | 5.1.3.1 | ((kb|g.24953.CDS.23)) or ((kb|g.24953.CDS.2023)) | -
D Xylulose 5 phosphate D glyceraldehyde 3 phosphate lyase adding phosphate acetyl phosphate forming | Phosphate + D-Xylulose5-phosphate → H2O + Glyceraldehyde3-phosphate + Acetylphosphate | cytosol_0 | 4.1.2.22, 4.1.2.9 | kb|g.24953.CDS.308 | -
ATP D ribose 5 phosphate diphosphotransferase | ATP + ribose-5-phosphate ⇌ AMP + H+ + PRPP | cytosol_0 | 2.7.6.1 | kb|g.24953.CDS.6 | -
D-Ribose 1,5-phosphomutase | Ribose 1-phosphate ⇌ ribose-5-phosphate | cytosol_0 | 5.4.2.2, 5.4.2.7 | kb|g.24953.CDS.1731 | -
beta-D-Glucose-6-phosphate:NADP+ 1-oxoreductase | NADP + beta-D-Glucose 6-phosphate ⇌ NADPH + H+ + 6-phospho-D-glucono-1-5-lactone | cytosol_0 | 1.1.1.49 | kb|g.24953.CDS.3810 | -
6-Phospho-D-glucono-1,5-lactone lactonohydrolase | H2O + 6-phospho-D-glucono-1-5-lactone → H+ + 6-Phospho-D-gluconate | cytosol_0 | 3.1.1.31 | kb|g.24953.CDS.1857 | -
6-Phospho-D-gluconate:NADP+ 2-oxidoreductase (decarboxylating) | NADP + 6-Phospho-D-gluconate → NADPH + CO2 + D-Ribulose5-phosphate | cytosol_0 | 1.1.1.351, 1.1.1.44 | kb|g.24953.CDS.1634 | -

Genes: kb|g.24953.CDS.3226, kb|g.24953.CDS.23, kb|g.24953.CDS.2023, kb|g.24953.CDS.1857, kb|g.24953.CDS.3694, kb|g.24953.CDS.2520, kb|g.24953.CDS.6, kb|g.24953.CDS.1634, kb|g.24953.CDS.308, kb|g.24953.CDS.789, kb|g.24953.CDS.2645, kb|g.24953.CDS.4120, kb|g.24953.CDS.4369, kb|g.24953.CDS.3810, kb|g.24953.CDS.1731

Subsystem: Pentose phosphate pathway